ecHuman-GEM-integrated (HanhanXioyoge/ECOMAP): Reactions with no subsystem (part 67 of 100)
Organism: Homo sapiens
24260 reactions and 1890 genes.

- apoA1 + 266 ATP + 532 H2O -> 266 ADP + 23 alanine + 17 arginine + 5 asparagine + 16 aspartate + 30 glutamate + 19 glutamine + 11 glycine + 273 H+ + 6 histidine + 41 leucine + 22 lysine + 4 methionine + 8 phenylalanine + 266 Pi + 10 proline + 16 serine + 12 threonine + 5 tryptophan + 7 tyrosine + 15 valine in the lysosome. MAR05284_EXP_3, encoded by LGMN.
- apoA1 + 266 ATP + 532 H2O -> 266 ADP + 23 alanine + 17 arginine + 5 asparagine + 16 aspartate + 30 glutamate + 19 glutamine + 11 glycine + 273 H+ + 6 histidine + 41 leucine + 22 lysine + 4 methionine + 8 phenylalanine + 266 Pi + 10 proline + 16 serine + 12 threonine + 5 tryptophan + 7 tyrosine + 15 valine in the lysosome. MAR05284_EXP_4, encoded by CTSZ.
- apoA1 + 266 ATP + 532 H2O -> 266 ADP + 23 alanine + 17 arginine + 5 asparagine + 16 aspartate + 30 glutamate + 19 glutamine + 11 glycine + 273 H+ + 6 histidine + 41 leucine + 22 lysine + 4 methionine + 8 phenylalanine + 266 Pi + 10 proline + 16 serine + 12 threonine + 5 tryptophan + 7 tyrosine + 15 valine in the lysosome. MAR05284_EXP_5, encoded by CTSH.
- apoA1 + 266 ATP + 532 H2O -> 266 ADP + 23 alanine + 17 arginine + 5 asparagine + 16 aspartate + 30 glutamate + 19 glutamine + 11 glycine + 273 H+ + 6 histidine + 41 leucine + 22 lysine + 4 methionine + 8 phenylalanine + 266 Pi + 10 proline + 16 serine + 12 threonine + 5 tryptophan + 7 tyrosine + 15 valine in the lysosome. MAR05284_EXP_6, encoded by CTSC.
- apoA1 + 266 ATP + 532 H2O -> 266 ADP + 23 alanine + 17 arginine + 5 asparagine + 16 aspartate + 30 glutamate + 19 glutamine + 11 glycine + 273 H+ + 6 histidine + 41 leucine + 22 lysine + 4 methionine + 8 phenylalanine + 266 Pi + 10 proline + 16 serine + 12 threonine + 5 tryptophan + 7 tyrosine + 15 valine in the lysosome. MAR05284_EXP_7, encoded by CTSD.
- apoA1 + 266 ATP + 532 H2O -> 266 ADP + 23 alanine + 17 arginine + 5 asparagine + 16 aspartate + 30 glutamate + 19 glutamine + 11 glycine + 273 H+ + 6 histidine + 41 leucine + 22 lysine + 4 methionine + 8 phenylalanine + 266 Pi + 10 proline + 16 serine + 12 threonine + 5 tryptophan + 7 tyrosine + 15 valine in the lysosome. MAR05284_EXP_8, encoded by CTSL.
- apoA1 + 266 ATP + 532 H2O -> 266 ADP + 23 alanine + 17 arginine + 5 asparagine + 16 aspartate + 30 glutamate + 19 glutamine + 11 glycine + 273 H+ + 6 histidine + 41 leucine + 22 lysine + 4 methionine + 8 phenylalanine + 266 Pi + 10 proline + 16 serine + 12 threonine + 5 tryptophan + 7 tyrosine + 15 valine in the lysosome. MAR05284_EXP_9, encoded by CTSV.
- H2O + PC-LD pool -> 2-lysolecithin pool + H+ + fatty acid pool in the lysosome. phosphatidylcholine 2-acylhydrolase (EC 3.1.1.4), encoded by PLA2G10.
- H2O + PC-LD pool -> 2-lysolecithin pool + H+ + fatty acid pool in the lysosome. phosphatidylcholine 2-acylhydrolase (EC 3.1.1.4), encoded by PLB1.
- H2O + PC-LD pool -> 2-lysolecithin pool + H+ + fatty acid pool in the lysosome. phosphatidylcholine 2-acylhydrolase (EC 3.1.1.4), encoded by PLA2G4F.
- H2O + PC-LD pool -> 2-lysolecithin pool + H+ + fatty acid pool in the lysosome. phosphatidylcholine 2-acylhydrolase (EC 3.1.1.4), encoded by PLA2G1B.
- H2O + PC-LD pool -> 2-lysolecithin pool + H+ + fatty acid pool in the lysosome. phosphatidylcholine 2-acylhydrolase (EC 3.1.1.4), encoded by PLAAT3.
- H2O + PC-LD pool -> 2-lysolecithin pool + H+ + fatty acid pool in the lysosome. phosphatidylcholine 2-acylhydrolase (EC 3.1.1.4), encoded by PLA2G6.
- H2O + PC-LD pool -> 2-lysolecithin pool + H+ + fatty acid pool in the lysosome. phosphatidylcholine 2-acylhydrolase (EC 3.1.1.4), encoded by PLA2G4E.
- H2O + PC-LD pool -> 2-lysolecithin pool + H+ + fatty acid pool in the lysosome. phosphatidylcholine 2-acylhydrolase (EC 3.1.1.4), encoded by PLA2G2A.
- H2O + PC-LD pool -> 2-lysolecithin pool + H+ + fatty acid pool in the lysosome. phosphatidylcholine 2-acylhydrolase (EC 3.1.1.4), encoded by PLA2G2E.
- H2O + PC-LD pool -> 2-lysolecithin pool + H+ + fatty acid pool in the lysosome. phosphatidylcholine 2-acylhydrolase (EC 3.1.1.4), encoded by PLA2G4B.
- H2O + PC-LD pool -> 2-lysolecithin pool + H+ + fatty acid pool in the lysosome. phosphatidylcholine 2-acylhydrolase (EC 3.1.1.4), encoded by PLA2G3.
- H2O + PC-LD pool -> 2-lysolecithin pool + H+ + fatty acid pool in the lysosome. phosphatidylcholine 2-acylhydrolase (EC 3.1.1.4), encoded by PLA2G4C.
- H2O + PC-LD pool -> 2-lysolecithin pool + H+ + fatty acid pool in the lysosome. phosphatidylcholine 2-acylhydrolase (EC 3.1.1.4), encoded by PLA2G4A.
- H2O + PC-LD pool -> 2-lysolecithin pool + H+ + fatty acid pool in the lysosome. phosphatidylcholine 2-acylhydrolase (EC 3.1.1.4), encoded by PLA2G2D.
- H2O + PC-LD pool -> 2-lysolecithin pool + H+ + fatty acid pool in the lysosome. phosphatidylcholine 2-acylhydrolase (EC 3.1.1.4), encoded by PLA2G12A.
- H2O + PC-LD pool -> 2-lysolecithin pool + H+ + fatty acid pool in the lysosome. phosphatidylcholine 2-acylhydrolase (EC 3.1.1.4), encoded by PLA2G5.
- H2O + PC-LD pool -> 2-lysolecithin pool + H+ + fatty acid pool in the lysosome. phosphatidylcholine 2-acylhydrolase (EC 3.1.1.4), encoded by PLA2G2F.
- H2O + PC-LD pool -> 2-lysolecithin pool + H+ + fatty acid pool in the lysosome. phosphatidylcholine 2-acylhydrolase (EC 3.1.1.4), encoded by PLA2G4D.
- H2O + SM pool -> ceramide pool + H+ + phosphocholine in the lysosome. Sphingomyelin cholinephosphohydrolase (EC 3.1.4.12), encoded by SMPD3.
- H2O + SM pool -> ceramide pool + H+ + phosphocholine in the lysosome. Sphingomyelin cholinephosphohydrolase (EC 3.1.4.12), encoded by SMPD2.
- H2O + SM pool -> ceramide pool + H+ + phosphocholine in the lysosome. Sphingomyelin cholinephosphohydrolase (EC 3.1.4.12), encoded by SMPD4.
- H2O + SM pool -> ceramide pool + H+ + phosphocholine in the lysosome. Sphingomyelin cholinephosphohydrolase (EC 3.1.4.12), encoded by SMPD1.
- H2O + SM pool -> ceramide pool + H+ + phosphocholine in the lysosome. Sphingomyelin cholinephosphohydrolase (EC 3.1.4.12), encoded by ENPP7.
- LDL remnant -> 25 2-lysolecithin pool + apoB100 + 110 CDP-diacylglycerol-LD-PI pool + 220 H+ + 425 PC-LD pool + 30 PE-LD pool + 160 SM pool in the lysosome. MAR05238, no gene assigned.
- apoB100 + 4560 ATP + 9120 H2O -> 4560 ADP + 275 alanine + 150 arginine + 247 asparagine + 233 aspartate + 25 cysteine + 298 glutamate + 230 glutamine + 207 glycine + 4584 H+ + 115 histidine + 285 isoleucine + 533 leucine + 357 lysine + 79 methionine + 224 phenylalanine + 4560 Pi + 171 proline + 392 serine + 300 threonine + 37 tryptophan + 151 tyrosine + 252 valine in the lysosome. MAR05265_EXP_1, encoded by CTSA.
- apoB100 + 4560 ATP + 9120 H2O -> 4560 ADP + 275 alanine + 150 arginine + 247 asparagine + 233 aspartate + 25 cysteine + 298 glutamate + 230 glutamine + 207 glycine + 4584 H+ + 115 histidine + 285 isoleucine + 533 leucine + 357 lysine + 79 methionine + 224 phenylalanine + 4560 Pi + 171 proline + 392 serine + 300 threonine + 37 tryptophan + 151 tyrosine + 252 valine in the lysosome. MAR05265_EXP_10, encoded by CTSK.
- apoB100 + 4560 ATP + 9120 H2O -> 4560 ADP + 275 alanine + 150 arginine + 247 asparagine + 233 aspartate + 25 cysteine + 298 glutamate + 230 glutamine + 207 glycine + 4584 H+ + 115 histidine + 285 isoleucine + 533 leucine + 357 lysine + 79 methionine + 224 phenylalanine + 4560 Pi + 171 proline + 392 serine + 300 threonine + 37 tryptophan + 151 tyrosine + 252 valine in the lysosome. MAR05265_EXP_11, encoded by CTSS.
- apoB100 + 4560 ATP + 9120 H2O -> 4560 ADP + 275 alanine + 150 arginine + 247 asparagine + 233 aspartate + 25 cysteine + 298 glutamate + 230 glutamine + 207 glycine + 4584 H+ + 115 histidine + 285 isoleucine + 533 leucine + 357 lysine + 79 methionine + 224 phenylalanine + 4560 Pi + 171 proline + 392 serine + 300 threonine + 37 tryptophan + 151 tyrosine + 252 valine in the lysosome. MAR05265_EXP_12, encoded by CTSB.
- apoB100 + 4560 ATP + 9120 H2O -> 4560 ADP + 275 alanine + 150 arginine + 247 asparagine + 233 aspartate + 25 cysteine + 298 glutamate + 230 glutamine + 207 glycine + 4584 H+ + 115 histidine + 285 isoleucine + 533 leucine + 357 lysine + 79 methionine + 224 phenylalanine + 4560 Pi + 171 proline + 392 serine + 300 threonine + 37 tryptophan + 151 tyrosine + 252 valine in the lysosome. MAR05265_EXP_13, encoded by TPP1.
- apoB100 + 4560 ATP + 9120 H2O -> 4560 ADP + 275 alanine + 150 arginine + 247 asparagine + 233 aspartate + 25 cysteine + 298 glutamate + 230 glutamine + 207 glycine + 4584 H+ + 115 histidine + 285 isoleucine + 533 leucine + 357 lysine + 79 methionine + 224 phenylalanine + 4560 Pi + 171 proline + 392 serine + 300 threonine + 37 tryptophan + 151 tyrosine + 252 valine in the lysosome. MAR05265_EXP_14, encoded by CTSW.
- apoB100 + 4560 ATP + 9120 H2O -> 4560 ADP + 275 alanine + 150 arginine + 247 asparagine + 233 aspartate + 25 cysteine + 298 glutamate + 230 glutamine + 207 glycine + 4584 H+ + 115 histidine + 285 isoleucine + 533 leucine + 357 lysine + 79 methionine + 224 phenylalanine + 4560 Pi + 171 proline + 392 serine + 300 threonine + 37 tryptophan + 151 tyrosine + 252 valine in the lysosome. MAR05265_EXP_15, encoded by CTSF.
- apoB100 + 4560 ATP + 9120 H2O -> 4560 ADP + 275 alanine + 150 arginine + 247 asparagine + 233 aspartate + 25 cysteine + 298 glutamate + 230 glutamine + 207 glycine + 4584 H+ + 115 histidine + 285 isoleucine + 533 leucine + 357 lysine + 79 methionine + 224 phenylalanine + 4560 Pi + 171 proline + 392 serine + 300 threonine + 37 tryptophan + 151 tyrosine + 252 valine in the lysosome. MAR05265_EXP_16, encoded by CTSE.
- apoB100 + 4560 ATP + 9120 H2O -> 4560 ADP + 275 alanine + 150 arginine + 247 asparagine + 233 aspartate + 25 cysteine + 298 glutamate + 230 glutamine + 207 glycine + 4584 H+ + 115 histidine + 285 isoleucine + 533 leucine + 357 lysine + 79 methionine + 224 phenylalanine + 4560 Pi + 171 proline + 392 serine + 300 threonine + 37 tryptophan + 151 tyrosine + 252 valine in the lysosome. MAR05265_EXP_17, encoded by CTSO.
- apoB100 + 4560 ATP + 9120 H2O -> 4560 ADP + 275 alanine + 150 arginine + 247 asparagine + 233 aspartate + 25 cysteine + 298 glutamate + 230 glutamine + 207 glycine + 4584 H+ + 115 histidine + 285 isoleucine + 533 leucine + 357 lysine + 79 methionine + 224 phenylalanine + 4560 Pi + 171 proline + 392 serine + 300 threonine + 37 tryptophan + 151 tyrosine + 252 valine in the lysosome. MAR05265_EXP_2, encoded by CTSG.
- apoB100 + 4560 ATP + 9120 H2O -> 4560 ADP + 275 alanine + 150 arginine + 247 asparagine + 233 aspartate + 25 cysteine + 298 glutamate + 230 glutamine + 207 glycine + 4584 H+ + 115 histidine + 285 isoleucine + 533 leucine + 357 lysine + 79 methionine + 224 phenylalanine + 4560 Pi + 171 proline + 392 serine + 300 threonine + 37 tryptophan + 151 tyrosine + 252 valine in the lysosome. MAR05265_EXP_3, encoded by LGMN.
- apoB100 + 4560 ATP + 9120 H2O -> 4560 ADP + 275 alanine + 150 arginine + 247 asparagine + 233 aspartate + 25 cysteine + 298 glutamate + 230 glutamine + 207 glycine + 4584 H+ + 115 histidine + 285 isoleucine + 533 leucine + 357 lysine + 79 methionine + 224 phenylalanine + 4560 Pi + 171 proline + 392 serine + 300 threonine + 37 tryptophan + 151 tyrosine + 252 valine in the lysosome. MAR05265_EXP_4, encoded by CTSZ.
- apoB100 + 4560 ATP + 9120 H2O -> 4560 ADP + 275 alanine + 150 arginine + 247 asparagine + 233 aspartate + 25 cysteine + 298 glutamate + 230 glutamine + 207 glycine + 4584 H+ + 115 histidine + 285 isoleucine + 533 leucine + 357 lysine + 79 methionine + 224 phenylalanine + 4560 Pi + 171 proline + 392 serine + 300 threonine + 37 tryptophan + 151 tyrosine + 252 valine in the lysosome. MAR05265_EXP_5, encoded by CTSH.
- apoB100 + 4560 ATP + 9120 H2O -> 4560 ADP + 275 alanine + 150 arginine + 247 asparagine + 233 aspartate + 25 cysteine + 298 glutamate + 230 glutamine + 207 glycine + 4584 H+ + 115 histidine + 285 isoleucine + 533 leucine + 357 lysine + 79 methionine + 224 phenylalanine + 4560 Pi + 171 proline + 392 serine + 300 threonine + 37 tryptophan + 151 tyrosine + 252 valine in the lysosome. MAR05265_EXP_6, encoded by CTSC.
- apoB100 + 4560 ATP + 9120 H2O -> 4560 ADP + 275 alanine + 150 arginine + 247 asparagine + 233 aspartate + 25 cysteine + 298 glutamate + 230 glutamine + 207 glycine + 4584 H+ + 115 histidine + 285 isoleucine + 533 leucine + 357 lysine + 79 methionine + 224 phenylalanine + 4560 Pi + 171 proline + 392 serine + 300 threonine + 37 tryptophan + 151 tyrosine + 252 valine in the lysosome. MAR05265_EXP_7, encoded by CTSD.
- apoB100 + 4560 ATP + 9120 H2O -> 4560 ADP + 275 alanine + 150 arginine + 247 asparagine + 233 aspartate + 25 cysteine + 298 glutamate + 230 glutamine + 207 glycine + 4584 H+ + 115 histidine + 285 isoleucine + 533 leucine + 357 lysine + 79 methionine + 224 phenylalanine + 4560 Pi + 171 proline + 392 serine + 300 threonine + 37 tryptophan + 151 tyrosine + 252 valine in the lysosome. MAR05265_EXP_8, encoded by CTSL.
- apoB100 + 4560 ATP + 9120 H2O -> 4560 ADP + 275 alanine + 150 arginine + 247 asparagine + 233 aspartate + 25 cysteine + 298 glutamate + 230 glutamine + 207 glycine + 4584 H+ + 115 histidine + 285 isoleucine + 533 leucine + 357 lysine + 79 methionine + 224 phenylalanine + 4560 Pi + 171 proline + 392 serine + 300 threonine + 37 tryptophan + 151 tyrosine + 252 valine in the lysosome. MAR05265_EXP_9, encoded by CTSV.
- VLDL remnant -> 165 2-lysolecithin pool + apoB100 + 7 apoE + 500 cholesterol + 1645 cholesterol-ester pool + H+ + 2165 PC-LD pool + 185 PE-LD pool + PI pool + 755 SM pool in the lysosome. MAR05243, no gene assigned.
- apoE + 316 ATP + 632 H2O -> 316 ADP + 39 alanine + 34 arginine + asparagine + 11 aspartate + 2 cysteine + 40 glutamate + 32 glutamine + 18 glycine + 320 H+ + 2 histidine + 2 isoleucine + 41 leucine + 13 lysine + 8 methionine + 4 phenylalanine + 316 Pi + 8 proline + 14 serine + 12 threonine + 8 tryptophan + 4 tyrosine + 24 valine in the lysosome. MAR05282_EXP_1, encoded by CTSA.
- apoE + 316 ATP + 632 H2O -> 316 ADP + 39 alanine + 34 arginine + asparagine + 11 aspartate + 2 cysteine + 40 glutamate + 32 glutamine + 18 glycine + 320 H+ + 2 histidine + 2 isoleucine + 41 leucine + 13 lysine + 8 methionine + 4 phenylalanine + 316 Pi + 8 proline + 14 serine + 12 threonine + 8 tryptophan + 4 tyrosine + 24 valine in the lysosome. MAR05282_EXP_10, encoded by CTSK.
- apoE + 316 ATP + 632 H2O -> 316 ADP + 39 alanine + 34 arginine + asparagine + 11 aspartate + 2 cysteine + 40 glutamate + 32 glutamine + 18 glycine + 320 H+ + 2 histidine + 2 isoleucine + 41 leucine + 13 lysine + 8 methionine + 4 phenylalanine + 316 Pi + 8 proline + 14 serine + 12 threonine + 8 tryptophan + 4 tyrosine + 24 valine in the lysosome. MAR05282_EXP_11, encoded by CTSS.
- apoE + 316 ATP + 632 H2O -> 316 ADP + 39 alanine + 34 arginine + asparagine + 11 aspartate + 2 cysteine + 40 glutamate + 32 glutamine + 18 glycine + 320 H+ + 2 histidine + 2 isoleucine + 41 leucine + 13 lysine + 8 methionine + 4 phenylalanine + 316 Pi + 8 proline + 14 serine + 12 threonine + 8 tryptophan + 4 tyrosine + 24 valine in the lysosome. MAR05282_EXP_12, encoded by CTSB.
- apoE + 316 ATP + 632 H2O -> 316 ADP + 39 alanine + 34 arginine + asparagine + 11 aspartate + 2 cysteine + 40 glutamate + 32 glutamine + 18 glycine + 320 H+ + 2 histidine + 2 isoleucine + 41 leucine + 13 lysine + 8 methionine + 4 phenylalanine + 316 Pi + 8 proline + 14 serine + 12 threonine + 8 tryptophan + 4 tyrosine + 24 valine in the lysosome. MAR05282_EXP_13, encoded by TPP1.
- apoE + 316 ATP + 632 H2O -> 316 ADP + 39 alanine + 34 arginine + asparagine + 11 aspartate + 2 cysteine + 40 glutamate + 32 glutamine + 18 glycine + 320 H+ + 2 histidine + 2 isoleucine + 41 leucine + 13 lysine + 8 methionine + 4 phenylalanine + 316 Pi + 8 proline + 14 serine + 12 threonine + 8 tryptophan + 4 tyrosine + 24 valine in the lysosome. MAR05282_EXP_14, encoded by CTSW.
- apoE + 316 ATP + 632 H2O -> 316 ADP + 39 alanine + 34 arginine + asparagine + 11 aspartate + 2 cysteine + 40 glutamate + 32 glutamine + 18 glycine + 320 H+ + 2 histidine + 2 isoleucine + 41 leucine + 13 lysine + 8 methionine + 4 phenylalanine + 316 Pi + 8 proline + 14 serine + 12 threonine + 8 tryptophan + 4 tyrosine + 24 valine in the lysosome. MAR05282_EXP_15, encoded by CTSF.
- apoE + 316 ATP + 632 H2O -> 316 ADP + 39 alanine + 34 arginine + asparagine + 11 aspartate + 2 cysteine + 40 glutamate + 32 glutamine + 18 glycine + 320 H+ + 2 histidine + 2 isoleucine + 41 leucine + 13 lysine + 8 methionine + 4 phenylalanine + 316 Pi + 8 proline + 14 serine + 12 threonine + 8 tryptophan + 4 tyrosine + 24 valine in the lysosome. MAR05282_EXP_16, encoded by CTSE.
- apoE + 316 ATP + 632 H2O -> 316 ADP + 39 alanine + 34 arginine + asparagine + 11 aspartate + 2 cysteine + 40 glutamate + 32 glutamine + 18 glycine + 320 H+ + 2 histidine + 2 isoleucine + 41 leucine + 13 lysine + 8 methionine + 4 phenylalanine + 316 Pi + 8 proline + 14 serine + 12 threonine + 8 tryptophan + 4 tyrosine + 24 valine in the lysosome. MAR05282_EXP_17, encoded by CTSO.
- apoE + 316 ATP + 632 H2O -> 316 ADP + 39 alanine + 34 arginine + asparagine + 11 aspartate + 2 cysteine + 40 glutamate + 32 glutamine + 18 glycine + 320 H+ + 2 histidine + 2 isoleucine + 41 leucine + 13 lysine + 8 methionine + 4 phenylalanine + 316 Pi + 8 proline + 14 serine + 12 threonine + 8 tryptophan + 4 tyrosine + 24 valine in the lysosome. MAR05282_EXP_2, encoded by CTSG.
- apoE + 316 ATP + 632 H2O -> 316 ADP + 39 alanine + 34 arginine + asparagine + 11 aspartate + 2 cysteine + 40 glutamate + 32 glutamine + 18 glycine + 320 H+ + 2 histidine + 2 isoleucine + 41 leucine + 13 lysine + 8 methionine + 4 phenylalanine + 316 Pi + 8 proline + 14 serine + 12 threonine + 8 tryptophan + 4 tyrosine + 24 valine in the lysosome. MAR05282_EXP_3, encoded by LGMN.
- apoE + 316 ATP + 632 H2O -> 316 ADP + 39 alanine + 34 arginine + asparagine + 11 aspartate + 2 cysteine + 40 glutamate + 32 glutamine + 18 glycine + 320 H+ + 2 histidine + 2 isoleucine + 41 leucine + 13 lysine + 8 methionine + 4 phenylalanine + 316 Pi + 8 proline + 14 serine + 12 threonine + 8 tryptophan + 4 tyrosine + 24 valine in the lysosome. MAR05282_EXP_4, encoded by CTSZ.
- apoE + 316 ATP + 632 H2O -> 316 ADP + 39 alanine + 34 arginine + asparagine + 11 aspartate + 2 cysteine + 40 glutamate + 32 glutamine + 18 glycine + 320 H+ + 2 histidine + 2 isoleucine + 41 leucine + 13 lysine + 8 methionine + 4 phenylalanine + 316 Pi + 8 proline + 14 serine + 12 threonine + 8 tryptophan + 4 tyrosine + 24 valine in the lysosome. MAR05282_EXP_5, encoded by CTSH.
- apoE + 316 ATP + 632 H2O -> 316 ADP + 39 alanine + 34 arginine + asparagine + 11 aspartate + 2 cysteine + 40 glutamate + 32 glutamine + 18 glycine + 320 H+ + 2 histidine + 2 isoleucine + 41 leucine + 13 lysine + 8 methionine + 4 phenylalanine + 316 Pi + 8 proline + 14 serine + 12 threonine + 8 tryptophan + 4 tyrosine + 24 valine in the lysosome. MAR05282_EXP_6, encoded by CTSC.
- apoE + 316 ATP + 632 H2O -> 316 ADP + 39 alanine + 34 arginine + asparagine + 11 aspartate + 2 cysteine + 40 glutamate + 32 glutamine + 18 glycine + 320 H+ + 2 histidine + 2 isoleucine + 41 leucine + 13 lysine + 8 methionine + 4 phenylalanine + 316 Pi + 8 proline + 14 serine + 12 threonine + 8 tryptophan + 4 tyrosine + 24 valine in the lysosome. MAR05282_EXP_7, encoded by CTSD.
- apoE + 316 ATP + 632 H2O -> 316 ADP + 39 alanine + 34 arginine + asparagine + 11 aspartate + 2 cysteine + 40 glutamate + 32 glutamine + 18 glycine + 320 H+ + 2 histidine + 2 isoleucine + 41 leucine + 13 lysine + 8 methionine + 4 phenylalanine + 316 Pi + 8 proline + 14 serine + 12 threonine + 8 tryptophan + 4 tyrosine + 24 valine in the lysosome. MAR05282_EXP_8, encoded by CTSL.
- apoE + 316 ATP + 632 H2O -> 316 ADP + 39 alanine + 34 arginine + asparagine + 11 aspartate + 2 cysteine + 40 glutamate + 32 glutamine + 18 glycine + 320 H+ + 2 histidine + 2 isoleucine + 41 leucine + 13 lysine + 8 methionine + 4 phenylalanine + 316 Pi + 8 proline + 14 serine + 12 threonine + 8 tryptophan + 4 tyrosine + 24 valine in the lysosome. MAR05282_EXP_9, encoded by CTSV.
- cholesterol-ester pool -> 0.0004 cholesterol-ester-10,13,16,19-docosa + 0.0004 cholesterol-ester-10,13,16-docosa + 0.0004 cholesterol-ester-10-hepta + 0.0004 cholesterol-ester-11,14,17-eico + 0.0004 cholesterol-ester-11,14-eicosa + 0.0004 cholesterol-ester-11-docose + 0.0004 cholesterol-ester-11-eico + 0.0004 cholesterol-ester-12,15,18,21-tetracosa + 0.0004 cholesterol-ester-13,16,19-doco + 0.0004 cholesterol-ester-13,16-docosa + 0.0004 cholesterol-ester-13-docose + 0.0004 cholesterol-ester-13-eicose + 0.0004 cholesterol-ester-13-octade + 0.0004 cholesterol-ester-15-tetra + 0.0278 cholesterol-ester-4,7,10,13,16,19-doco + 0.0038 cholesterol-ester-4,7,10,13,16-docosa + 0.0116 cholesterol-ester-5,8,11,14,17-eico + 0.0004 cholesterol-ester-5,8,11-eico + 0.0004 cholesterol-ester-5-tetra + 0.0004 cholesterol-ester-6,9,12,15,18,21-tetra + 0.0004 cholesterol-ester-6,9,12,15,18-tetraco + 0.0025 cholesterol-ester-6,9,12,15-octa + 0.0004 cholesterol-ester-6,9-octa + 0.0059 cholesterol-ester-7,10,13,16,19-docosa + 0.0014 cholesterol-ester-7,10,13,16-docosa + 0.0004 cholesterol-ester-7-hexa + 0.0004 cholesterol-ester-7-octade + 0.0004 cholesterol-ester-7-tetrade + 0.0115 cholesterol-ester-8,11,14,17-eico + 0.0004 cholesterol-ester-8,11-eico + 0.0004 cholesterol-ester-9,12,15,18,21-tetra + 0.0004 cholesterol-ester-9,12,15,18-tetraco + 0.0004 cholesterol-ester-9-eicose + 0.0004 cholesterol-ester-9-heptade + 0.0004 cholesterol-ester-9-octa + 0.0004 cholesterol-ester-9-tetrade + 0.1083 cholesterol-ester-arach + 0.025 cholesterol-ester-cis-vac + 0.0215 cholesterol-ester-dihomo-gamma + 0.0004 cholesterol-ester-docosa + 0.0004 cholesterol-ester-eico + 0.0029 cholesterol-ester-gamma-lin + 0.0004 cholesterol-ester-heneico + 0.0004 cholesterol-ester-hepta + 0.0004 cholesterol-ester-hexacosa + 0.0004 cholesterol-ester-hexecose + 0.0004 cholesterol-ester-laur + 0.1915 cholesterol-ester-lin + 0.0084 cholesterol-ester-linolen + 0.0133 cholesterol-ester-myrist + 0.0004 cholesterol-ester-nanode + 0.1545 cholesterol-ester-ol + 0.222 cholesterol-ester-palm + 0.0219 cholesterol-ester-palmn + 0.0004 cholesterol-ester-penta + 0.1498 cholesterol-ester-stea + 0.0004 cholesterol-ester-tetraco + 0.0004 cholesterol-ester-trico + 0.0004 cholesterol-ester-tridec in the lysosome. cholesterol-ester pool formation and breakdown, no gene assigned.
- cholesterol-ester-10,13,16,19-docosa + H2O -> 10,13,16,19-docosatetraenoic acid + cholesterol + H+ in the lysosome. Steryl-ester acylhydrolase (EC 3.1.1.13), encoded by LIPA.
- cholesterol-ester-10,13,16,19-docosa + H2O -> 10,13,16,19-docosatetraenoic acid + cholesterol + H+ in the lysosome. Steryl-ester acylhydrolase (EC 3.1.1.13), encoded by CEL.
- 0.0004 cholesterol-ester-10,13,16,19-docosa + 0.0004 cholesterol-ester-10,13,16-docosa + 0.0004 cholesterol-ester-10-hepta + 0.0004 cholesterol-ester-11,14,17-eico + 0.0004 cholesterol-ester-11,14-eicosa + 0.0004 cholesterol-ester-11-docose + 0.0004 cholesterol-ester-11-eico + 0.0004 cholesterol-ester-12,15,18,21-tetracosa + 0.0004 cholesterol-ester-13,16,19-doco + 0.0004 cholesterol-ester-13,16-docosa + 0.0004 cholesterol-ester-13-docose + 0.0004 cholesterol-ester-13-eicose + 0.0004 cholesterol-ester-13-octade + 0.0004 cholesterol-ester-15-tetra + 0.0278 cholesterol-ester-4,7,10,13,16,19-doco + 0.0038 cholesterol-ester-4,7,10,13,16-docosa + 0.0116 cholesterol-ester-5,8,11,14,17-eico + 0.0004 cholesterol-ester-5,8,11-eico + 0.0004 cholesterol-ester-5-tetra + 0.0004 cholesterol-ester-6,9,12,15,18,21-tetra + 0.0004 cholesterol-ester-6,9,12,15,18-tetraco + 0.0025 cholesterol-ester-6,9,12,15-octa + 0.0004 cholesterol-ester-6,9-octa + 0.0059 cholesterol-ester-7,10,13,16,19-docosa + 0.0014 cholesterol-ester-7,10,13,16-docosa + 0.0004 cholesterol-ester-7-hexa + 0.0004 cholesterol-ester-7-octade + 0.0004 cholesterol-ester-7-tetrade + 0.0115 cholesterol-ester-8,11,14,17-eico + 0.0004 cholesterol-ester-8,11-eico + 0.0004 cholesterol-ester-9,12,15,18,21-tetra + 0.0004 cholesterol-ester-9,12,15,18-tetraco + 0.0004 cholesterol-ester-9-eicose + 0.0004 cholesterol-ester-9-heptade + 0.0004 cholesterol-ester-9-octa + 0.0004 cholesterol-ester-9-tetrade + 0.1083 cholesterol-ester-arach + 0.025 cholesterol-ester-cis-vac + 0.0215 cholesterol-ester-dihomo-gamma + 0.0004 cholesterol-ester-docosa + 0.0004 cholesterol-ester-eico + 0.0029 cholesterol-ester-gamma-lin + 0.0004 cholesterol-ester-heneico + 0.0004 cholesterol-ester-hepta + 0.0004 cholesterol-ester-hexacosa + 0.0004 cholesterol-ester-hexecose + 0.0004 cholesterol-ester-laur + 0.1915 cholesterol-ester-lin + 0.0084 cholesterol-ester-linolen + 0.0133 cholesterol-ester-myrist + 0.0004 cholesterol-ester-nanode + 0.1545 cholesterol-ester-ol + 0.222 cholesterol-ester-palm + 0.0219 cholesterol-ester-palmn + 0.0004 cholesterol-ester-penta + 0.1498 cholesterol-ester-stea + 0.0004 cholesterol-ester-tetraco + 0.0004 cholesterol-ester-trico + 0.0004 cholesterol-ester-tridec -> cholesterol-ester pool in the lysosome. cholesterol-ester pool formation and breakdown (reversible), no gene assigned.
- cholesterol-ester-10,13,16-docosa + H2O -> 10,13,16-docosatriynoic acid + cholesterol + H+ in the lysosome. Steryl-ester acylhydrolase (EC 3.1.1.13), encoded by LIPA.
- cholesterol-ester-10,13,16-docosa + H2O -> 10,13,16-docosatriynoic acid + cholesterol + H+ in the lysosome. Steryl-ester acylhydrolase (EC 3.1.1.13), encoded by CEL.
- cholesterol-ester-10-hepta + H2O -> (10Z)-heptadecenoic acid + cholesterol + H+ in the lysosome. Steryl-ester acylhydrolase (EC 3.1.1.13), encoded by LIPA.
- cholesterol-ester-10-hepta + H2O -> (10Z)-heptadecenoic acid + cholesterol + H+ in the lysosome. Steryl-ester acylhydrolase (EC 3.1.1.13), encoded by CEL.
- cholesterol-ester-11,14,17-eico + H2O -> (11Z,14Z,17Z)-eicosatrienoic acid + cholesterol + H+ in the lysosome. Steryl-ester acylhydrolase (EC 3.1.1.13), encoded by LIPA.
- cholesterol-ester-11,14,17-eico + H2O -> (11Z,14Z,17Z)-eicosatrienoic acid + cholesterol + H+ in the lysosome. Steryl-ester acylhydrolase (EC 3.1.1.13), encoded by CEL.
- cholesterol-ester-11,14-eicosa + H2O -> (11Z,14Z)-eicosadienoic acid + cholesterol + H+ in the lysosome. Steryl-ester acylhydrolase (EC 3.1.1.13), encoded by LIPA.
- cholesterol-ester-11,14-eicosa + H2O -> (11Z,14Z)-eicosadienoic acid + cholesterol + H+ in the lysosome. Steryl-ester acylhydrolase (EC 3.1.1.13), encoded by CEL.
- cholesterol-ester-11-docose + H2O -> cholesterol + cis-cetoleic acid + H+ in the lysosome. Steryl-ester acylhydrolase (EC 3.1.1.13), encoded by LIPA.
- cholesterol-ester-11-docose + H2O -> cholesterol + cis-cetoleic acid + H+ in the lysosome. Steryl-ester acylhydrolase (EC 3.1.1.13), encoded by CEL.
- cholesterol-ester-11-eico + H2O -> cholesterol + cis-gondoic acid + H+ in the lysosome. Steryl-ester acylhydrolase (EC 3.1.1.13), encoded by LIPA.
- cholesterol-ester-11-eico + H2O -> cholesterol + cis-gondoic acid + H+ in the lysosome. Steryl-ester acylhydrolase (EC 3.1.1.13), encoded by CEL.
- cholesterol-ester-12,15,18,21-tetracosa + H2O -> 12,15,18,21-tetracosatetraenoic acid + cholesterol + H+ in the lysosome. Steryl-ester acylhydrolase (EC 3.1.1.13), encoded by LIPA.
- cholesterol-ester-12,15,18,21-tetracosa + H2O -> 12,15,18,21-tetracosatetraenoic acid + cholesterol + H+ in the lysosome. Steryl-ester acylhydrolase (EC 3.1.1.13), encoded by CEL.
- cholesterol-ester-13,16,19-doco + H2O -> 13,16,19-docosatrienoic acid + cholesterol + H+ in the lysosome. Steryl-ester acylhydrolase (EC 3.1.1.13), encoded by LIPA.
- cholesterol-ester-13,16,19-doco + H2O -> 13,16,19-docosatrienoic acid + cholesterol + H+ in the lysosome. Steryl-ester acylhydrolase (EC 3.1.1.13), encoded by CEL.
- cholesterol-ester-13,16-docosa + H2O -> (13Z,16Z)-docosadienoic acid + cholesterol + H+ in the lysosome. Steryl-ester acylhydrolase (EC 3.1.1.13), encoded by LIPA.
- cholesterol-ester-13,16-docosa + H2O -> (13Z,16Z)-docosadienoic acid + cholesterol + H+ in the lysosome. Steryl-ester acylhydrolase (EC 3.1.1.13), encoded by CEL.
- cholesterol-ester-13-docose + H2O -> cholesterol + cis-erucic acid + H+ in the lysosome. Steryl-ester acylhydrolase (EC 3.1.1.13), encoded by LIPA.
- cholesterol-ester-13-docose + H2O -> cholesterol + cis-erucic acid + H+ in the lysosome. Steryl-ester acylhydrolase (EC 3.1.1.13), encoded by CEL.
- cholesterol-ester-13-eicose + H2O -> (13Z)-eicosenoic acid + cholesterol + H+ in the lysosome. Steryl-ester acylhydrolase (EC 3.1.1.13), encoded by LIPA.
- cholesterol-ester-13-eicose + H2O -> (13Z)-eicosenoic acid + cholesterol + H+ in the lysosome. Steryl-ester acylhydrolase (EC 3.1.1.13), encoded by CEL.
- cholesterol-ester-13-octade + H2O -> (13Z)-octadecenoic acid + cholesterol + H+ in the lysosome. Steryl-ester acylhydrolase (EC 3.1.1.13), encoded by LIPA.
- cholesterol-ester-13-octade + H2O -> (13Z)-octadecenoic acid + cholesterol + H+ in the lysosome. Steryl-ester acylhydrolase (EC 3.1.1.13), encoded by CEL.
- cholesterol-ester-15-tetra + H2O -> cholesterol + H+ + nervonic acid in the lysosome. Steryl-ester acylhydrolase (EC 3.1.1.13), encoded by LIPA.
- cholesterol-ester-15-tetra + H2O -> cholesterol + H+ + nervonic acid in the lysosome. Steryl-ester acylhydrolase (EC 3.1.1.13), encoded by CEL.
- cholesterol-ester-4,7,10,13,16,19-doco + H2O -> cholesterol + DHA + H+ in the lysosome. Steryl-ester acylhydrolase (EC 3.1.1.13), encoded by LIPA.
- cholesterol-ester-4,7,10,13,16,19-doco + H2O -> cholesterol + DHA + H+ in the lysosome. Steryl-ester acylhydrolase (EC 3.1.1.13), encoded by CEL.
- cholesterol-ester-4,7,10,13,16-docosa + H2O -> (4Z,7Z,10Z,13Z,16Z)-DPA + cholesterol + H+ in the lysosome. Steryl-ester acylhydrolase (EC 3.1.1.13), encoded by LIPA.
- cholesterol-ester-4,7,10,13,16-docosa + H2O -> (4Z,7Z,10Z,13Z,16Z)-DPA + cholesterol + H+ in the lysosome. Steryl-ester acylhydrolase (EC 3.1.1.13), encoded by CEL.
- cholesterol-ester-5,8,11,14,17-eico + H2O -> cholesterol + EPA + H+ in the lysosome. Steryl-ester acylhydrolase (EC 3.1.1.13), encoded by LIPA.
- cholesterol-ester-5,8,11,14,17-eico + H2O -> cholesterol + EPA + H+ in the lysosome. Steryl-ester acylhydrolase (EC 3.1.1.13), encoded by CEL.
- chylomicron remnant -> 2-lysolecithin pool + apoB48 + apoE + 2 cholesterol + 3 cholesterol-ester pool + 2 H+ + PC-LD pool + PE-LD pool + PI pool + PS-LD pool + SM pool + 90 TAG-chylomicron pool in the lysosome. MAR05247, no gene assigned.
- apoB48 + 4562 ATP + 9124 H2O -> 4562 ADP + 276 alanine + 150 arginine + 245 asparagine + 234 aspartate + 24 cysteine + 297 glutamate + 231 glutamine + 207 glycine + 4587 H+ + 114 histidine + 287 isoleucine + 536 leucine + 356 lysine + 79 methionine + 224 phenylalanine + 4562 Pi + 171 proline + 393 serine + 299 threonine + 37 tryptophan + 153 tyrosine + 250 valine in the lysosome. MAR05290_EXP_1, encoded by CTSA.
- apoB48 + 4562 ATP + 9124 H2O -> 4562 ADP + 276 alanine + 150 arginine + 245 asparagine + 234 aspartate + 24 cysteine + 297 glutamate + 231 glutamine + 207 glycine + 4587 H+ + 114 histidine + 287 isoleucine + 536 leucine + 356 lysine + 79 methionine + 224 phenylalanine + 4562 Pi + 171 proline + 393 serine + 299 threonine + 37 tryptophan + 153 tyrosine + 250 valine in the lysosome. MAR05290_EXP_10, encoded by CTSK.
- apoB48 + 4562 ATP + 9124 H2O -> 4562 ADP + 276 alanine + 150 arginine + 245 asparagine + 234 aspartate + 24 cysteine + 297 glutamate + 231 glutamine + 207 glycine + 4587 H+ + 114 histidine + 287 isoleucine + 536 leucine + 356 lysine + 79 methionine + 224 phenylalanine + 4562 Pi + 171 proline + 393 serine + 299 threonine + 37 tryptophan + 153 tyrosine + 250 valine in the lysosome. MAR05290_EXP_11, encoded by CTSS.
- apoB48 + 4562 ATP + 9124 H2O -> 4562 ADP + 276 alanine + 150 arginine + 245 asparagine + 234 aspartate + 24 cysteine + 297 glutamate + 231 glutamine + 207 glycine + 4587 H+ + 114 histidine + 287 isoleucine + 536 leucine + 356 lysine + 79 methionine + 224 phenylalanine + 4562 Pi + 171 proline + 393 serine + 299 threonine + 37 tryptophan + 153 tyrosine + 250 valine in the lysosome. MAR05290_EXP_12, encoded by CTSB.
- apoB48 + 4562 ATP + 9124 H2O -> 4562 ADP + 276 alanine + 150 arginine + 245 asparagine + 234 aspartate + 24 cysteine + 297 glutamate + 231 glutamine + 207 glycine + 4587 H+ + 114 histidine + 287 isoleucine + 536 leucine + 356 lysine + 79 methionine + 224 phenylalanine + 4562 Pi + 171 proline + 393 serine + 299 threonine + 37 tryptophan + 153 tyrosine + 250 valine in the lysosome. MAR05290_EXP_13, encoded by TPP1.
- apoB48 + 4562 ATP + 9124 H2O -> 4562 ADP + 276 alanine + 150 arginine + 245 asparagine + 234 aspartate + 24 cysteine + 297 glutamate + 231 glutamine + 207 glycine + 4587 H+ + 114 histidine + 287 isoleucine + 536 leucine + 356 lysine + 79 methionine + 224 phenylalanine + 4562 Pi + 171 proline + 393 serine + 299 threonine + 37 tryptophan + 153 tyrosine + 250 valine in the lysosome. MAR05290_EXP_14, encoded by CTSW.
- apoB48 + 4562 ATP + 9124 H2O -> 4562 ADP + 276 alanine + 150 arginine + 245 asparagine + 234 aspartate + 24 cysteine + 297 glutamate + 231 glutamine + 207 glycine + 4587 H+ + 114 histidine + 287 isoleucine + 536 leucine + 356 lysine + 79 methionine + 224 phenylalanine + 4562 Pi + 171 proline + 393 serine + 299 threonine + 37 tryptophan + 153 tyrosine + 250 valine in the lysosome. MAR05290_EXP_15, encoded by CTSF.
- apoB48 + 4562 ATP + 9124 H2O -> 4562 ADP + 276 alanine + 150 arginine + 245 asparagine + 234 aspartate + 24 cysteine + 297 glutamate + 231 glutamine + 207 glycine + 4587 H+ + 114 histidine + 287 isoleucine + 536 leucine + 356 lysine + 79 methionine + 224 phenylalanine + 4562 Pi + 171 proline + 393 serine + 299 threonine + 37 tryptophan + 153 tyrosine + 250 valine in the lysosome. MAR05290_EXP_16, encoded by CTSE.
- apoB48 + 4562 ATP + 9124 H2O -> 4562 ADP + 276 alanine + 150 arginine + 245 asparagine + 234 aspartate + 24 cysteine + 297 glutamate + 231 glutamine + 207 glycine + 4587 H+ + 114 histidine + 287 isoleucine + 536 leucine + 356 lysine + 79 methionine + 224 phenylalanine + 4562 Pi + 171 proline + 393 serine + 299 threonine + 37 tryptophan + 153 tyrosine + 250 valine in the lysosome. MAR05290_EXP_17, encoded by CTSO.
- apoB48 + 4562 ATP + 9124 H2O -> 4562 ADP + 276 alanine + 150 arginine + 245 asparagine + 234 aspartate + 24 cysteine + 297 glutamate + 231 glutamine + 207 glycine + 4587 H+ + 114 histidine + 287 isoleucine + 536 leucine + 356 lysine + 79 methionine + 224 phenylalanine + 4562 Pi + 171 proline + 393 serine + 299 threonine + 37 tryptophan + 153 tyrosine + 250 valine in the lysosome. MAR05290_EXP_2, encoded by CTSG.
- apoB48 + 4562 ATP + 9124 H2O -> 4562 ADP + 276 alanine + 150 arginine + 245 asparagine + 234 aspartate + 24 cysteine + 297 glutamate + 231 glutamine + 207 glycine + 4587 H+ + 114 histidine + 287 isoleucine + 536 leucine + 356 lysine + 79 methionine + 224 phenylalanine + 4562 Pi + 171 proline + 393 serine + 299 threonine + 37 tryptophan + 153 tyrosine + 250 valine in the lysosome. MAR05290_EXP_3, encoded by LGMN.
- apoB48 + 4562 ATP + 9124 H2O -> 4562 ADP + 276 alanine + 150 arginine + 245 asparagine + 234 aspartate + 24 cysteine + 297 glutamate + 231 glutamine + 207 glycine + 4587 H+ + 114 histidine + 287 isoleucine + 536 leucine + 356 lysine + 79 methionine + 224 phenylalanine + 4562 Pi + 171 proline + 393 serine + 299 threonine + 37 tryptophan + 153 tyrosine + 250 valine in the lysosome. MAR05290_EXP_4, encoded by CTSZ.
- apoB48 + 4562 ATP + 9124 H2O -> 4562 ADP + 276 alanine + 150 arginine + 245 asparagine + 234 aspartate + 24 cysteine + 297 glutamate + 231 glutamine + 207 glycine + 4587 H+ + 114 histidine + 287 isoleucine + 536 leucine + 356 lysine + 79 methionine + 224 phenylalanine + 4562 Pi + 171 proline + 393 serine + 299 threonine + 37 tryptophan + 153 tyrosine + 250 valine in the lysosome. MAR05290_EXP_5, encoded by CTSH.
- apoB48 + 4562 ATP + 9124 H2O -> 4562 ADP + 276 alanine + 150 arginine + 245 asparagine + 234 aspartate + 24 cysteine + 297 glutamate + 231 glutamine + 207 glycine + 4587 H+ + 114 histidine + 287 isoleucine + 536 leucine + 356 lysine + 79 methionine + 224 phenylalanine + 4562 Pi + 171 proline + 393 serine + 299 threonine + 37 tryptophan + 153 tyrosine + 250 valine in the lysosome. MAR05290_EXP_6, encoded by CTSC.
- apoB48 + 4562 ATP + 9124 H2O -> 4562 ADP + 276 alanine + 150 arginine + 245 asparagine + 234 aspartate + 24 cysteine + 297 glutamate + 231 glutamine + 207 glycine + 4587 H+ + 114 histidine + 287 isoleucine + 536 leucine + 356 lysine + 79 methionine + 224 phenylalanine + 4562 Pi + 171 proline + 393 serine + 299 threonine + 37 tryptophan + 153 tyrosine + 250 valine in the lysosome. MAR05290_EXP_7, encoded by CTSD.
- apoB48 + 4562 ATP + 9124 H2O -> 4562 ADP + 276 alanine + 150 arginine + 245 asparagine + 234 aspartate + 24 cysteine + 297 glutamate + 231 glutamine + 207 glycine + 4587 H+ + 114 histidine + 287 isoleucine + 536 leucine + 356 lysine + 79 methionine + 224 phenylalanine + 4562 Pi + 171 proline + 393 serine + 299 threonine + 37 tryptophan + 153 tyrosine + 250 valine in the lysosome. MAR05290_EXP_8, encoded by CTSL.
- apoB48 + 4562 ATP + 9124 H2O -> 4562 ADP + 276 alanine + 150 arginine + 245 asparagine + 234 aspartate + 24 cysteine + 297 glutamate + 231 glutamine + 207 glycine + 4587 H+ + 114 histidine + 287 isoleucine + 536 leucine + 356 lysine + 79 methionine + 224 phenylalanine + 4562 Pi + 171 proline + 393 serine + 299 threonine + 37 tryptophan + 153 tyrosine + 250 valine in the lysosome. MAR05290_EXP_9, encoded by CTSV.
- albumin + 608 ATP + 1216 H2O -> 608 ADP + 63 alanine + 27 arginine + 17 asparagine + 36 aspartate + 35 cysteine + 62 glutamate + 20 glutamine + 13 glycine + 619 H+ + 16 histidine + 9 isoleucine + 64 leucine + 60 lysine + 7 methionine + 35 phenylalanine + 608 Pi + 24 proline + 28 serine + 29 threonine + 2 tryptophan + 19 tyrosine + 43 valine in the lysosome. MAR05259_EXP_1, encoded by CTSA.